One subsystem of AGORA2 Yersinia enterocolitica FORC 002, a genome-scale metabolic model of Yersinia enterocolitica FORC 002, version 2.01: 8 reactions and 7 genes.

- Acetyl-CoA + Butanoyl-CoA <-> 3-Oxohexanoyl-CoA + CoA in the cytosol. acetyl-CoA C-acyltransferase (butanoyl-CoA) (r) (EC 2.3.1.16), encoded by (Yersinia_enterocolitica_FORC_002__.RAST.CDS.2995 or Yersinia_enterocolitica_FORC_002__.RAST.CDS.284) or (Yersinia_enterocolitica_FORC_002__.RAST.CDS.2995 or Yersinia_enterocolitica_FORC_002__.RAST.CDS.284).
- Acetyl-CoA + Hexanoyl-CoA (n-C6:0CoA) <-> 3-Oxooctanoyl-CoA + CoA in the cytosol. acetyl-CoA C-acyltransferase (hexanoyl-CoA) (r) (EC 2.3.1.16), encoded by Yersinia_enterocolitica_FORC_002__.RAST.CDS.284 or Yersinia_enterocolitica_FORC_002__.RAST.CDS.2995.
- Acetyl-CoA + Octanoyl-CoA (n-C8:0CoA) <-> 3-Oxodecanoyl-CoA + CoA in the cytosol. acetyl-CoA C-acyltransferase (octanoyl-CoA) (r) (EC 2.3.1.16), encoded by Yersinia_enterocolitica_FORC_002__.RAST.CDS.284 or Yersinia_enterocolitica_FORC_002__.RAST.CDS.2995.
- Acetyl-CoA + Decanoyl-CoA (n-C10:0CoA) <-> 3-Oxododecanoyl-CoA + CoA in the cytosol. acetyl-CoA C-acyltransferase (decanoyl-CoA) (r) (EC 2.3.1.16), encoded by Yersinia_enterocolitica_FORC_002__.RAST.CDS.284 or Yersinia_enterocolitica_FORC_002__.RAST.CDS.2995.
- Acetyl-CoA + Dodecanoyl-CoA (n-C12:0CoA) <-> 3-Oxotetradecanoyl-CoA + CoA in the cytosol. acetyl-CoA C-acyltransferase (dodecanoyl-CoA) (r) (EC 2.3.1.16), encoded by Yersinia_enterocolitica_FORC_002__.RAST.CDS.284 or Yersinia_enterocolitica_FORC_002__.RAST.CDS.2995.
- Acetyl-CoA + Tetradecanoyl-CoA (n-C14:0CoA) <-> 3-oxopalmitoyl-CoA(4-) + CoA in the cytosol. acetyl-CoA C-acyltransferase (tetradecanoyl-CoA) (r) (EC 2.3.1.16), encoded by Yersinia_enterocolitica_FORC_002__.RAST.CDS.2995 or Yersinia_enterocolitica_FORC_002__.RAST.CDS.284.
- acyl carrier protein + Acetyl-CoA <-> Acetyl-ACP + CoA in the cytosol. Acetyl Coenzyme A Acp Transacylase (EC 2.3.1.38), encoded by Yersinia_enterocolitica_FORC_002__.RAST.CDS.2630 and (Yersinia_enterocolitica_FORC_002__.RAST.CDS.2626 or Yersinia_enterocolitica_FORC_002__.RAST.CDS.2694 or Yersinia_enterocolitica_FORC_002__.RAST.CDS.850).
- acyl carrier protein + Malonyl-CoA <-> CoA + Malonyl-[acyl-carrier protein] in the cytosol. Malonyl Coenzyme A-Acp Transacylase (EC 2.3.1.85), encoded by Yersinia_enterocolitica_FORC_002__.RAST.CDS.2629.

Genes: Yersinia_enterocolitica_FORC_002__.RAST.CDS.2995, Yersinia_enterocolitica_FORC_002__.RAST.CDS.284, Yersinia_enterocolitica_FORC_002__.RAST.CDS.2630, Yersinia_enterocolitica_FORC_002__.RAST.CDS.2626, Yersinia_enterocolitica_FORC_002__.RAST.CDS.2694, Yersinia_enterocolitica_FORC_002__.RAST.CDS.850, Yersinia_enterocolitica_FORC_002__.RAST.CDS.2629

Subsystem: Fatty acid oxidation